Glutathione metabolism in Escherichia coli K-12
Subsystem of Escherichia_coli_K12_SEED_model (yw595/SEED), a genome-scale metabolic model of Escherichia coli K-12. It holds 6 reactions and 5 genes.
The model file names no subsystems; reactions are grouped by the subsystem or pathway that their identifiers have in BiGG, VMH, KEGG or MetaCyc, so a group may be only a fragment of its pathway.

- NADP + Isocitrate <=> NADPH + CO2 + 2-Oxoglutarate in the cytosol. Isocitrate:NADP+ oxidoreductase (decarboxylating) (EC 1.1.1.42), encoded by peg.1121.
- ATP + L-Glutamate + L-Cysteine => ADP + Phosphate + H+ + gamma-Glutamylcysteine in the cytosol. L-Glutamate:L-cysteine gamma-ligase (ADP-forming) (EC 6.3.2.2), encoded by peg.2647.
- ATP + Glycine + gamma-Glutamylcysteine => ADP + Phosphate + GSH + H+ in the cytosol. gamma-L-Glutamyl-L-cysteine:glycine ligase (ADP-forming) (EC 6.3.2.3), encoded by peg.2898.
- ATP + GSH + Spermidine => ADP + Phosphate + H+ + Glutathionylspermidine in the cytosol. gamma-L-Glutamyl-L-cysteinyl-glycine:spermidine ligase (ADP-forming) (EC 6.3.1.9), encoded by peg.2938.
- H2O + Glutathionylspermidine => GSH + Spermidine in the cytosol. gamma-L-Glutamyl-L-cysteinyl-glycine:spermidine amidase (EC 3.5.1.78), encoded by peg.2938.
- NADP + 2 GSH <=> NADPH + H+ + Oxidized glutathione in the cytosol. glutathione:NADP+ oxidoreductase (EC 1.8.1.7), encoded by peg.3433.

Genes: peg.2938, peg.1121, peg.3433, peg.2647, peg.2898